De Novo Triacylglycerol Biosynthesis TG(18:1(9Z)/18:2(9Z,12Z)/20:1(11Z)) (SMP0090425, PW091445)

Organism: Rattus norvegicus
Category: Metabolic

Summary
A triglyceride (TG, triacylglycerol, TAG, or triacylglyceride) is an ester derived from glycerol and three fatty acids. Triglycerides are the main constituents of body fat in humans and other animals, as well as vegetable fat. They are also present in the blood to enable the bidirectional transference of adipose fat and blood glucose from the liver, and are a major component of human skin oils (Wikipedia). De novo biosynthesis of triglycerides is also known as the phosphatidic acid pathway, and it is mainly associated with the liver and adipose tissue. All membrane-localized enzymes are coloured dark green in the image. First, dihydroxyacetone phosphate (or glycerone phosphate) from glycolysis is used by the cytosolic enzyme glycerol-3-phosphate dehydrogenase [NAD(+)] to synthesize sn-glycerol 3-phosphate. Second, the mitochondrial outer membrane enzyme glycerol-3-phosphate acyltransferase esterifies an acyl-group to the sn-1 position of sn-glycerol 3-phosphate to form 1-acyl-sn-glycerol 3-phosphate (lysophosphatidic acid or LPA). The next three steps are localized to the endoplasmic reticulum membrane. The enzyme 1-acyl-sn-glycerol-3-phosphate acyltransferase converts LPA into phosphatidic acid (1,2-diacyl-sn-glycerol 3-phosphate) by esterifying an acyl-group to the sn-2 position of the glycerol backbone. Next, magnesium-dependent phosphatidate phosphatase catalyzes the conversion of phosphatidic acid into diacylglycerol. Last, the enzyme diacylglycerol O-acyltransferase synthesizes triacylglycerol from diacylglycerol and a fatty acyl-CoA.

Proteins
Glycerol-3-phosphate dehydrogenase [NAD(+)] (Gpd1l, D3ZAP9); Glycerol-3-phosphate acyltransferase 2, mitochondrial (Gpat2, D3ZI76); 1-acylglycerol-3-phosphate O-acyltransferase 1; Lipin 2; Diacylglycerol O-acyltransferase 1 (Dgat1, Q9ERM3)

Metabolites
Coenzyme A; DG(18:1(9Z)/18:2(9Z,12Z)/0:0); Dihydroxyacetone phosphate; Glycerol 3-phosphate; Gondoyl-CoA; Hydrogen Ion; LPA(18:1(9Z)/0:0); Linoleoyl-CoA; NAD; NADH; Oleoyl-CoA; PA(18:1(9Z)/18:2(9Z,12Z)); Phosphate; TG(18:1(9Z)/18:2(9Z,12Z)/20:1(11Z))[iso6]; Water

Reactions and transport
1. NADH + Dihydroxyacetone phosphate + Hydrogen Ion => NAD + Glycerol 3-phosphate; catalyst: Glycerol-3-phosphate dehydrogenase [NAD(+)], cytoplasmic (Gpd1l)
2. Oleoyl-CoA + Glycerol 3-phosphate => Coenzyme A + LPA(18:1(9Z)/0:0); catalyst: Glycerol-3-phosphate acyltransferase 2, mitochondrial (Gpat2)
3. Transport: LPA(18:1(9Z)/0:0) [Mitochondrial Outer Membrane] => LPA(18:1(9Z)/0:0) [Endoplasmic Reticulum Membrane]
4. Linoleoyl-CoA + LPA(18:1(9Z)/0:0) => Coenzyme A + PA(18:1(9Z)/18:2(9Z,12Z)); catalyst: 1-acylglycerol-3-phosphate O-acyltransferase 1
5. Water + PA(18:1(9Z)/18:2(9Z,12Z)) => DG(18:1(9Z)/18:2(9Z,12Z)/0:0) + Phosphate; catalyst: Lipin 2
6. Gondoyl-CoA + DG(18:1(9Z)/18:2(9Z,12Z)/0:0) => Coenzyme A + TG(18:1(9Z)/18:2(9Z,12Z)/20:1(11Z))[iso6]; catalyst: Diacylglycerol O-acyltransferase (Dgat1)

Linked pathways
Glycolysis via Dihydroxyacetone phosphate